AGORA2 Streptococcus pneumoniae SP23 BS72: Fatty acid synthesis
Organism: Streptococcus pneumoniae SP23 BS72
92 reactions and 3 genes.

1. 10-methyl-undecanoyl-ACPmalonyl-[acyl-carrier-protein] C-acyltransferase (decarboxylating), EC 2.3.1.41
   10-methyl-undecanoyl-ACP + H+ + Malonyl-[acyl-carrier protein] → 12-methyl-3-oxo-tridecanoyl-ACP + acyl carrier protein + CO2  (cytosol)
   Genes: CGSSP23BS72_RS21780 and CGSSP23BS72_RS21755

2. 12-methyl-3-oxo-tridecanoyl-ACPNADP+ oxidoreductase, EC 1.1.1.100
   12-methyl-3-oxo-tridecanoyl-ACP + H+ + NADPH ⇌ 12-methyl-3-hydroxy-tridecanoyl-ACP + NADP+  (cytosol)
   Genes: CGSSP23BS72_RS21775

3. 12-methyl-tridecanoyl-ACPmalonyl-[acyl-carrier-protein] C-acyltransferase (decarboxylating), EC 2.3.1.41
   12-methyl-tridecanoyl-ACP + H+ + Malonyl-[acyl-carrier protein] → 14-methyl-3-oxo-pentadecanoyl-ACP + acyl carrier protein + CO2  (cytosol)
   Genes: CGSSP23BS72_RS21755 and CGSSP23BS72_RS21780

4. 14-methyl-3-oxo-pentadecanoyl-ACPNADP+ oxidoreductase, EC 1.1.1.100
   14-methyl-3-oxo-pentadecanoyl-ACP + H+ + NADPH ⇌ 14-methyl-3-hydroxy-pentadecanoyl-ACP + NADP+  (cytosol)
   Genes: CGSSP23BS72_RS21775

5. 2-methylpropionyl-ACPmalonyl-[acyl-carrier-protein] C-acyltransferase (decarboxylating), EC 2.3.1.41
   2-methylpropionyl-ACP,isobutyryl-ACP + H+ + Malonyl-[acyl-carrier protein] → 4-methyl-3-oxo-pentanoyl-ACP + acyl carrier protein + CO2  (cytosol)
   Genes: CGSSP23BS72_RS21755 and CGSSP23BS72_RS21780

6. 4-methyl-3-oxo-pentanoyl-ACPNADP+ oxidoreductase, EC 1.1.1.100
   4-methyl-3-oxo-pentanoyl-ACP + H+ + NADPH ⇌ 4-methyl-3-hydroxy-pentanoyl-ACP + NADP+  (cytosol)
   Genes: CGSSP23BS72_RS21775

7. 3-methylbutanoyl-ACPmalonyl-[acyl-carrier-protein] C-acyltransferase (decarboxylating), EC 2.3.1.41
   3-methylbutanoyl-ACP,isovaleryl-ACP + H+ + Malonyl-[acyl-carrier protein] → 5-methyl-3-oxo-hexanoyl-ACP + acyl carrier protein + CO2  (cytosol)
   Genes: CGSSP23BS72_RS21755 and CGSSP23BS72_RS21780

8. 5-methyl-3-oxo-hexanoyl-ACPNADP+ oxidoreductase, EC 1.1.1.100
   5-methyl-3-oxo-hexanoyl-ACP + H+ + NADPH ⇌ 5-methyl-3-hydroxy-hexanoyl-ACP + NADP+  (cytosol)
   Genes: CGSSP23BS72_RS21775

9. 5-methyl-3-hydroxy-hexanoyl-ACP hydro-lyase, EC 4.2.1.59
   5-methyl-3-hydroxy-hexanoyl-ACP → 5-methyl-trans-hex-2-enoyl-ACP + H2O  (cytosol)

10. 5mthex2eACP[c][e]:nad[c]P+ oxidoreductase (A-specific), EC 1.3.1.10
   5-methyl-trans-hex-2-enoyl-ACP + H+ + NADPH → 5-methyl-hexanoyl-ACP + NADP+  (cytosol)

11. 5-methyl-hexanoyl-ACPmalonyl-[acyl-carrier-protein] C-acyltransferase (decarboxylating), EC 2.3.1.41
   5-methyl-hexanoyl-ACP + H+ + Malonyl-[acyl-carrier protein] → 7-methyl-3-oxo-octanoyl-ACP + acyl carrier protein + CO2  (cytosol)
   Genes: CGSSP23BS72_RS21780 and CGSSP23BS72_RS21755

12. 7-methyl-3-oxo-octanoyl-ACPNADP+ oxidoreductase, EC 1.1.1.100
   7-methyl-3-oxo-octanoyl-ACP + H+ + NADPH ⇌ 7-methyl-3-hydroxy-octanoyl-ACP + NADP+  (cytosol)
   Genes: CGSSP23BS72_RS21775

13. 7-methyl-3-hydroxy-octanoyl-ACP hydro-lyase, EC 4.2.1.59
   7-methyl-3-hydroxy-octanoyl-ACP → 7-methyl-trans-oct-2-enoyl-ACP + H2O  (cytosol)

14. 7mtoct2eACP[c][e]:nad[c]P+ oxidoreductase (A-specific), EC 1.3.1.10
   7-methyl-trans-oct-2-enoyl-ACP + H+ + NADPH → 7-methyl-octanoyl-ACP + NADP+  (cytosol)

15. 7-methyl-octanoyl-ACPmalonyl-[acyl-carrier-protein] C-acyltransferase (decarboxylating), EC 2.3.1.41
   7-methyl-octanoyl-ACP + H+ + Malonyl-[acyl-carrier protein] → 9-methyl-3-oxo-decanoyl-ACP + acyl carrier protein + CO2  (cytosol)
   Genes: CGSSP23BS72_RS21755 and CGSSP23BS72_RS21780

16. 9-methyl-3-oxo-decanoyl-ACPNADP+ oxidoreductase, EC 1.1.1.100
   9-methyl-3-oxo-decanoyl-ACP + H+ + NADPH ⇌ 9-methyl-3-hydroxy-decanoyl-ACP + NADP+  (cytosol)
   Genes: CGSSP23BS72_RS21775

17. 9-methyl-3-hydroxy-decanoyl-ACP hydro-lyase, EC 4.2.1.59
   9-methyl-3-hydroxy-decanoyl-ACP → 9-methyl-trans-dec-2-enoyl-ACP + H2O  (cytosol)

18. 9-methyl-trans-dec-2-enoyl-ACPNAD+ oxidoreductase (A-specific), EC 1.3.1.9
   9-methyl-trans-dec-2-enoyl-ACP + H+ + NADH → 9-methyl-decanoyl-ACP + NAD+  (cytosol)

19. 9-methyl-decanoyl-ACPmalonyl-[acyl-carrier-protein] C-acyltransferase (decarboxylating), EC 2.3.1.41
   9-methyl-decanoyl-ACP + H+ + Malonyl-[acyl-carrier protein] → 11-methyl-3-oxo-dodecanoyl-ACP + acyl carrier protein + CO2  (cytosol)
   Genes: CGSSP23BS72_RS21780 and CGSSP23BS72_RS21755

20. 11-methyl-3-oxo-dodecanoyl-ACPNADP+ oxidoreductase, EC 1.1.1.100
   11-methyl-3-oxo-dodecanoyl-ACP + H+ + NADPH ⇌ 11-methyl-3-hydroxy-dodecanoyl-ACP + NADP+  (cytosol)
   Genes: CGSSP23BS72_RS21775

21. 11-methyl-3-hydroxy-dodecanoyl-ACP hydro-lyase, EC 4.2.1.59
   11-methyl-3-hydroxy-dodecanoyl-ACP → 11-methyl-trans-dodec-2-enoyl-ACP + H2O  (cytosol)

22. 11-methyl-trans-dodec-2-enoyl-ACPNAD+ oxidoreductase (A-specific), EC 1.3.1.9
   11-methyl-trans-dodec-2-enoyl-ACP + H+ + NADH → 11-methyl-dodecanoyl-ACP + NAD+  (cytosol)

23. 11-methyl-dodecanoyl-ACPmalonyl-[acyl-carrier-protein] C-acyltransferase (decarboxylating), EC 2.3.1.41
   11-methyl-dodecanoyl-ACP + H+ + Malonyl-[acyl-carrier protein] → 13-methyl-3-oxo-tetra-decanoyl-ACP + acyl carrier protein + CO2  (cytosol)
   Genes: CGSSP23BS72_RS21755 and CGSSP23BS72_RS21780

24. 13-methyl-3-oxo-tetra-decanoyl-ACPNADP+ oxidoreductase, EC 1.1.1.100
   13-methyl-3-oxo-tetra-decanoyl-ACP + H+ + NADPH ⇌ 13-methyl-3-hydroxy-tetra-decanoyl-ACP + NADP+  (cytosol)
   Genes: CGSSP23BS72_RS21775

25. 13-methyl-3-hydroxy-tetra-decanoyl-ACP hydro-lyase, EC 4.2.1.59
   13-methyl-3-hydroxy-tetra-decanoyl-ACP → 13-methyl-trans-tetra-dec-2-enoyl-ACP + H2O  (cytosol)

26. 13-methyl-trans-tetra-dec-2-enoyl-ACPNAD+ oxidoreductase (A-specific), EC 1.3.1.9
   13-methyl-trans-tetra-dec-2-enoyl-ACP + H+ + NADH → 13-methyl-tetra-decanoyl-ACP + NAD+  (cytosol)

27. 13-methyl-tetra-decanoyl-ACPmalonyl-[acyl-carrier-protein] C-acyltransferase (decarboxylating), EC 2.3.1.41
   13-methyl-tetra-decanoyl-ACP + H+ + Malonyl-[acyl-carrier protein] → 15-methyl-3-oxo-hexa-decanoyl-ACP + acyl carrier protein + CO2  (cytosol)
   Genes: CGSSP23BS72_RS21780 and CGSSP23BS72_RS21755

28. 15-methyl-3-oxo-hexa-decanoyl-ACPNADP+ oxidoreductase, EC 1.1.1.100
   15-methyl-3-oxo-hexa-decanoyl-ACP + H+ + NADPH ⇌ 15-methyl-3-hydroxy-hexa-decanoyl-ACP + NADP+  (cytosol)
   Genes: CGSSP23BS72_RS21775

29. 15-methyl-3-hydroxy-hexa-decanoyl-ACP hydro-lyase, EC 4.2.1.59
   15-methyl-3-hydroxy-hexa-decanoyl-ACP → 15-methyl-trans-hexa-dec-2-enoyl-ACP + H2O  (cytosol)

30. 15mtpalm2eACP[c][e]:nad[c]P+ oxidoreductase (A-specific), EC 1.3.1.10
   15-methyl-trans-hexa-dec-2-enoyl-ACP + H+ + NADPH → 15-methyl-hexa-decanoyl-ACP + NADP+  (cytosol)

31. 4-methyl-3-oxo-hexanoyl-ACPmalonyl-[acyl-carrier-protein] C-acyltransferase (decarboxylating), EC 2.3.1.41
   2-methylbutanoyl-ACP,2-methylbutyryl-ACP + H+ + Malonyl-[acyl-carrier protein] → 4-methyl-3-oxo-hexanoyl-ACP + acyl carrier protein + CO2  (cytosol)
   Genes: CGSSP23BS72_RS21755 and CGSSP23BS72_RS21780

32. 4-methyl-3-oxo-hexanoyl-ACPNADP+ oxidoreductase, EC 1.1.1.100
   4-methyl-3-oxo-hexanoyl-ACP + H+ + NADPH ⇌ 4-methyl-3-hydroxy-hexanoyl-ACP + NADP+  (cytosol)
   Genes: CGSSP23BS72_RS21775

33. 4-methyl-3-hydroxy-hexanoyl-ACP hydro-lyase, EC 4.2.1.59
   4-methyl-3-hydroxy-hexanoyl-ACP → 4-methyl-trans-hex-2-enoyl-ACP + H2O  (cytosol)

34. 4mthex2eACP[c][e]:nad[c]P+ oxidoreductase (A-specific), EC 1.3.1.10
   4-methyl-trans-hex-2-enoyl-ACP + H+ + NADPH → 4-methyl-hexanoyl-ACP + NADP+  (cytosol)

35. 4-methyl-hexanoyl-ACPmalonyl-[acyl-carrier-protein] C-acyltransferase (decarboxylating), EC 2.3.1.41
   4-methyl-hexanoyl-ACP + H+ + Malonyl-[acyl-carrier protein] → 6-methyl-3-oxo-octanoyl-ACP + acyl carrier protein + CO2  (cytosol)
   Genes: CGSSP23BS72_RS21755 and CGSSP23BS72_RS21780

36. 6-methyl-3-oxo-octanoyl-ACPNADP+ oxidoreductase, EC 1.1.1.100
   6-methyl-3-oxo-octanoyl-ACP + H+ + NADPH ⇌ 6-methyl-3-hydroxy-octanoyl-ACP + NADP+  (cytosol)
   Genes: CGSSP23BS72_RS21775

37. 6-methyl-3-hydroxy-octanoyl-ACP hydro-lyase, EC 4.2.1.59
   6-methyl-3-hydroxy-octanoyl-ACP → 6-methyl-trans-oct-2-enoyl-ACP + H2O  (cytosol)

38. 6-methyl-trans-oct-2-enoyl-ACPNAD+ oxidoreductase (A-specific), EC 1.3.1.9
   6-methyl-trans-oct-2-enoyl-ACP + H+ + NADH → 6-methyl-octanoyl-ACP + NAD+  (cytosol)

39. 6-methyl-octanoyl-ACPmalonyl-[acyl-carrier-protein] C-acyltransferase (decarboxylating), EC 2.3.1.41
   6-methyl-octanoyl-ACP + H+ + Malonyl-[acyl-carrier protein] → 8-methyl-3-oxo-decanoyl-ACP + acyl carrier protein + CO2  (cytosol)
   Genes: CGSSP23BS72_RS21780 and CGSSP23BS72_RS21755

40. 8-methyl-3-oxo-decanoyl-ACPNADP+ oxidoreductase, EC 1.1.1.100
   8-methyl-3-oxo-decanoyl-ACP + H+ + NADPH ⇌ 8-methyl-3-hydroxy-decanoyl-ACP + NADP+  (cytosol)
   Genes: CGSSP23BS72_RS21775

41. 8-methyl-3-hydroxy-decanoyl-ACP hydro-lyase, EC 4.2.1.59
   8-methyl-3-hydroxy-decanoyl-ACP → 8-methyl-trans-dec-2-enoyl-ACP + H2O  (cytosol)

42. 8-methyl-trans-dec-2-enoyl-ACPNAD+ oxidoreductase (A-specific), EC 1.3.1.9
   8-methyl-trans-dec-2-enoyl-ACP + H+ + NADH → 8-methyl-decanoyl-ACP + NAD+  (cytosol)

43. 8-methyl-decanoyl-ACPmalonyl-[acyl-carrier-protein] C-acyltransferase (decarboxylating), EC 2.3.1.41
   8-methyl-decanoyl-ACP + H+ + Malonyl-[acyl-carrier protein] → 10-methyl-3-oxo-dodecanoyl-ACP + acyl carrier protein + CO2  (cytosol)
   Genes: CGSSP23BS72_RS21780 and CGSSP23BS72_RS21755

44. 10-methyl-3-oxo-dodecanoyl-ACPNADP+ oxidoreductase, EC 1.1.1.100
   10-methyl-3-oxo-dodecanoyl-ACP + H+ + NADPH ⇌ 10-methyl-3-hydroxy-dodecanoyl-ACP + NADP+  (cytosol)
   Genes: CGSSP23BS72_RS21775

45. 10-methyl-3-hydroxy-dodecanoyl-ACP hydro-lyase, EC 4.2.1.59
   10-methyl-3-hydroxy-dodecanoyl-ACP → 10-methyl-trans-dodec-2-enoyl-ACP + H2O  (cytosol)

46. 10mtddec2eACP[c][e]:nad[c]P+ oxidoreductase (A-specific), EC 1.3.1.10
   10-methyl-trans-dodec-2-enoyl-ACP + H+ + NADPH → 10-methyl-dodecanoyl-ACP + NADP+  (cytosol)

47. 10-methyl-dodecanoyl-ACPmalonyl-[acyl-carrier-protein] C-acyltransferase (decarboxylating), EC 2.3.1.41
   10-methyl-dodecanoyl-ACP + H+ + Malonyl-[acyl-carrier protein] → 12-methyl-3-oxo-tetra-decanoyl-ACP + acyl carrier protein + CO2  (cytosol)
   Genes: CGSSP23BS72_RS21780 and CGSSP23BS72_RS21755

48. 12-methyl-3-oxo-tetra-decanoyl-ACPNADP+ oxidoreductase, EC 1.1.1.100
   12-methyl-3-oxo-tetra-decanoyl-ACP + H+ + NADPH ⇌ 12-methyl-3-hydroxy-tetra-decanoyl-ACP + NADP+  (cytosol)
   Genes: CGSSP23BS72_RS21775

49. 12-methyl-3-hydroxy-tetra-decanoyl-ACP hydro-lyase, EC 4.2.1.59
   12-methyl-3-hydroxy-tetra-decanoyl-ACP → 12-methyl-trans-tetra-dec-2-enoyl-ACP + H2O  (cytosol)

50. 12-methyl-trans-tetra-dec-2-enoyl-ACPNAD+ oxidoreductase (A-specific), EC 1.3.1.9
   12-methyl-trans-tetra-dec-2-enoyl-ACP + H+ + NADH → 12-methyl-tetra-decanoyl-ACP + NAD+  (cytosol)

51. 12-methyl-tetra-decanoyl-ACPmalonyl-[acyl-carrier-protein] C-acyltransferase (decarboxylating), EC 2.3.1.41
   12-methyl-tetra-decanoyl-ACP + H+ + Malonyl-[acyl-carrier protein] → 14-methyl-3-oxo-hexa-decanoyl-ACP + acyl carrier protein + CO2  (cytosol)
   Genes: CGSSP23BS72_RS21780 and CGSSP23BS72_RS21755

52. 14-methyl-3-oxo-hexa-decanoyl-ACPNADP+ oxidoreductase, EC 1.1.1.100
   14-methyl-3-oxo-hexa-decanoyl-ACP + H+ + NADPH ⇌ 14-methyl-3-hydroxy-hexa-decanoyl-ACP + NADP+  (cytosol)
   Genes: CGSSP23BS72_RS21775

53. 14-methyl-3-hydroxy-hexa-decanoyl-ACP hydro-lyase, EC 4.2.1.59
   14-methyl-3-hydroxy-hexa-decanoyl-ACP → 14-methyl-trans-hexa-dec-2-enoyl-ACP + H2O  (cytosol)

54. 14mtpalm2eACP[c][e]:nad[c]P+ oxidoreductase (A-specific), EC 1.3.1.10
   14-methyl-trans-hexa-dec-2-enoyl-ACP + H+ + NADPH → 14-methyl-hexa-decanoyl-ACP + NADP+  (cytosol)

55. 4-methyl-pentanoyl-ACPmalonyl-[acyl-carrier-protein] C-acyltransferase (decarboxylating), EC 2.3.1.41
   4-methyl-pentanoyl-ACP + H+ + Malonyl-[acyl-carrier protein] → 6-methyl-3-oxo-heptanoyl-ACP + acyl carrier protein + CO2  (cytosol)
   Genes: CGSSP23BS72_RS21755 and CGSSP23BS72_RS21780

56. 6-methyl-3-oxo-heptanoyl-ACPNADP+ oxidoreductase, EC 1.1.1.100
   6-methyl-3-oxo-heptanoyl-ACP + H+ + NADPH ⇌ 6-methyl-3-hydroxy-heptanoyl-ACP + NADP+  (cytosol)
   Genes: CGSSP23BS72_RS21775

57. 6-methyl-heptanoyl-ACPmalonyl-[acyl-carrier-protein] C-acyltransferase (decarboxylating), EC 2.3.1.41
   6-methyl-heptanoyl-ACP + H+ + Malonyl-[acyl-carrier protein] → 8-methyl-3-oxo-nonanoyl-ACP + acyl carrier protein + CO2  (cytosol)
   Genes: CGSSP23BS72_RS21780 and CGSSP23BS72_RS21755

58. 8-methyl-3-oxo-nonanoyl-ACPNADP+ oxidoreductase, EC 1.1.1.100
   8-methyl-3-oxo-nonanoyl-ACP + H+ + NADPH ⇌ 8-methyl-3-hydroxy-nonanoyl-ACP + NADP+  (cytosol)
   Genes: CGSSP23BS72_RS21775

59. 8-methyl-nonanoyl-ACPmalonyl-[acyl-carrier-protein] C-acyltransferase (decarboxylating), EC 2.3.1.41
   8-methyl-nonanoyl-ACP + H+ + Malonyl-[acyl-carrier protein] → 10-methyl-3-oxo-undecanoyl-ACP + acyl carrier protein + CO2  (cytosol)
   Genes: CGSSP23BS72_RS21755 and CGSSP23BS72_RS21780

60. 10-methyl-3-oxo-undecanoyl-ACPNADP+ oxidoreductase, EC 1.1.1.100
   10-methyl-3-oxo-undecanoyl-ACP + H+ + NADPH ⇌ 10-methyl-3-hydroxy-undecanoyl-ACP + NADP+  (cytosol)
   Genes: CGSSP23BS72_RS21775

61. beta-ketoacyl-ACP synthase, EC 2.3.1.41
   Acetyl-ACP + H+ + Malonyl-[acyl-carrier protein] → acyl carrier protein + Acetoacetyl-ACP + CO2  (cytosol)
   Genes: CGSSP23BS72_RS21780 and CGSSP23BS72_RS21755

62. 3-oxoacyl-[acyl-carrier-protein] reductase (n-C4:0), EC 1.1.1.100
   Acetoacetyl-ACP + H+ + NADPH ⇌ (3R)-3-Hydroxyacyl-[acyl-carrier protein] + NADP+  (cytosol)
   Genes: CGSSP23BS72_RS21775

63. 3-hydroxyacyl-[acyl-carrier-protein] dehydratase (n-C4:0), EC 4.2.1.59
   (3R)-3-Hydroxyacyl-[acyl-carrier protein] → But-2-enoyl-[acyl-carrier protein] + H2O  (cytosol)

64. enoyl-[acyl-carrier-protein] reductase (NADH) (n-C4:0), EC 1.3.1.9
   But-2-enoyl-[acyl-carrier protein] + H+ + NADH → Butyryl-ACP (n-C4:0ACP) + NAD+  (cytosol)

65. 3-oxoacyl-[acyl-carrier-protein] synthase (n-C6:0), EC 2.3.1.41
   Butyryl-ACP (n-C4:0ACP) + H+ + Malonyl-[acyl-carrier protein] → 3-Oxohexanoyl-[acyl-carrier protein] + acyl carrier protein + CO2  (cytosol)
   Genes: CGSSP23BS72_RS21755 and CGSSP23BS72_RS21780

66. 3-oxoacyl-[acyl-carrier-protein] reductase (n-C6:0), EC 1.1.1.100
   3-Oxohexanoyl-[acyl-carrier protein] + H+ + NADPH ⇌ (R)-3-Hydroxyhexanoyl-[acyl-carrier protein] + NADP+  (cytosol)
   Genes: CGSSP23BS72_RS21775

67. 3-hydroxyacyl-[acyl-carrier-protein] dehydratase (n-C6:0), EC 4.2.1.59
   (R)-3-Hydroxyhexanoyl-[acyl-carrier protein] → H2O + trans-Hex-2-enoyl-[acyl-carrier protein]  (cytosol)

68. enoyl-[acyl-carrier-protein] reductase (NADH) (n-C6:0), EC 1.3.1.9
   H+ + NADH + trans-Hex-2-enoyl-[acyl-carrier protein] → Hexanoyl-ACP (n-C6:0ACP) + NAD+  (cytosol)

69. 3-oxoacyl-[acyl-carrier-protein] synthase (n-C8:0), EC 2.3.1.41
   H+ + Hexanoyl-ACP (n-C6:0ACP) + Malonyl-[acyl-carrier protein] → 3-Oxooctanoyl-[acyl-carrier protein] + acyl carrier protein + CO2  (cytosol)
   Genes: CGSSP23BS72_RS21755 and CGSSP23BS72_RS21780

70. 3-oxoacyl-[acyl-carrier-protein] reductase (n-C8:0), EC 1.1.1.100
   3-Oxooctanoyl-[acyl-carrier protein] + H+ + NADPH ⇌ (R)-3-Hydroxyoctanoyl-[acyl-carrier protein] + NADP+  (cytosol)
   Genes: CGSSP23BS72_RS21775

71. 3-hydroxyacyl-[acyl-carrier-protein] dehydratase (n-C8:0), EC 4.2.1.59
   (R)-3-Hydroxyoctanoyl-[acyl-carrier protein] → H2O + trans-Oct-2-enoyl-[acyl-carrier protein]  (cytosol)

72. enoyl-[acyl-carrier-protein] reductase (NADH) (n-C8:0), EC 1.3.1.9
   H+ + NADH + trans-Oct-2-enoyl-[acyl-carrier protein] → NAD+ + Octanoyl-ACP (n-C8:0ACP)  (cytosol)

73. 3-oxoacyl-[acyl-carrier-protein] synthase (n-C10:0), EC 2.3.1.41
   H+ + Malonyl-[acyl-carrier protein] + Octanoyl-ACP (n-C8:0ACP) → 3-Oxodecanoyl-[acyl-carrier protein] + acyl carrier protein + CO2  (cytosol)
   Genes: CGSSP23BS72_RS21780 and CGSSP23BS72_RS21755

74. 3-oxoacyl-[acyl-carrier-protein] reductase (n-C10:0), EC 1.1.1.100
   3-Oxodecanoyl-[acyl-carrier protein] + H+ + NADPH ⇌ (R)-3-Hydroxydecanoyl-[acyl-carrier protein] + NADP+  (cytosol)
   Genes: CGSSP23BS72_RS21775

75. 3-hydroxyacyl-[acyl-carrier-protein] dehydratase (n-C10:0), EC 4.2.1.59
   (R)-3-Hydroxydecanoyl-[acyl-carrier protein] → H2O + trans-Dec-2-enoyl-[acyl-carrier protein]  (cytosol)

76. enoyl-[acyl-carrier-protein] reductase (NADH) (n-C10:0), EC 1.3.1.9
   H+ + NADH + trans-Dec-2-enoyl-[acyl-carrier protein] → Decanoyl-ACP (n-C10:0ACP) + NAD+  (cytosol)

77. 3-oxoacyl-[acyl-carrier-protein] synthase (n-C12:0), EC 2.3.1.41
   Decanoyl-ACP (n-C10:0ACP) + H+ + Malonyl-[acyl-carrier protein] → 3-Oxododecanoyl-[acyl-carrier protein] + acyl carrier protein + CO2  (cytosol)
   Genes: CGSSP23BS72_RS21755 and CGSSP23BS72_RS21780

78. 3-oxoacyl-[acyl-carrier-protein] reductase (n-C12:0), EC 1.1.1.100
   3-Oxododecanoyl-[acyl-carrier protein] + H+ + NADPH ⇌ (R)-3-Hydroxydodecanoyl-[acyl-carrier protein] + NADP+  (cytosol)
   Genes: CGSSP23BS72_RS21775

79. 3-hydroxyacyl-[acyl-carrier-protein] dehydratase (n-C12:0), EC 4.2.1.59
   (R)-3-Hydroxydodecanoyl-[acyl-carrier protein] → H2O + trans-Dodec-2-enoyl-[acyl-carrier protein]  (cytosol)

80. enoyl-[acyl-carrier-protein] reductase (NADH) (n-C12:0), EC 1.3.1.9
   H+ + NADH + trans-Dodec-2-enoyl-[acyl-carrier protein] → Dodecanoyl-ACP (n-C12:0ACP) + NAD+  (cytosol)

81. 3-oxoacyl-[acyl-carrier-protein] synthase (n-C14:0), EC 2.3.1.41
   Dodecanoyl-ACP (n-C12:0ACP) + H+ + Malonyl-[acyl-carrier protein] → 3-Oxotetradecanoyl-[acyl-carrier protein] + acyl carrier protein + CO2  (cytosol)
   Genes: CGSSP23BS72_RS21755 and CGSSP23BS72_RS21780

82. 3-oxoacyl-[acyl-carrier-protein] reductase (n-C14:0), EC 1.1.1.100
   3-Oxotetradecanoyl-[acyl-carrier protein] + H+ + NADPH ⇌ (R)-3-Hydroxytetradecanoyl-[acyl-carrier protein] + NADP+  (cytosol)
   Genes: CGSSP23BS72_RS21775

83. 3-hydroxyacyl-[acyl-carrier-protein] dehydratase (n-C14:0), EC 4.2.1.59
   (R)-3-Hydroxytetradecanoyl-[acyl-carrier protein] → H2O + trans-Tetradec-2-enoyl-[acyl-carrier protein]  (cytosol)

84. enoyl-[acyl-carrier-protein] reductase (NADH) (n-C14:0), EC 1.3.1.9
   H+ + NADH + trans-Tetradec-2-enoyl-[acyl-carrier protein] → Myristoyl-ACP (n-C14:0ACP) + NAD+  (cytosol)

85. 3-oxoacyl-[acyl-carrier-protein] synthase (n-C16:0), EC 2.3.1.41
   H+ + Malonyl-[acyl-carrier protein] + Myristoyl-ACP (n-C14:0ACP) → 3-Oxohexadecanoyl-[acyl-carrier protein] + acyl carrier protein + CO2  (cytosol)
   Genes: CGSSP23BS72_RS21780 and CGSSP23BS72_RS21755

86. 3-oxoacyl-[acyl-carrier-protein] reductase (n-C16:0), EC 1.1.1.100
   3-Oxohexadecanoyl-[acyl-carrier protein] + H+ + NADPH ⇌ R-3-hydroxypalmitoyl-[acyl-carrier protein] + NADP+  (cytosol)
   Genes: CGSSP23BS72_RS21775

87. 3-hydroxyacyl-[acyl-carrier-protein] dehydratase (n-C16:0), EC 4.2.1.59
   R-3-hydroxypalmitoyl-[acyl-carrier protein] → H2O + trans-Hexadec-2-enoyl-[acyl-carrier protein]  (cytosol)

88. enoyl-[acyl-carrier-protein] reductase (NADH) (n-C16:0), EC 1.3.1.9
   H+ + NADH + trans-Hexadec-2-enoyl-[acyl-carrier protein] → NAD+ + Palmitoyl-ACP (n-C16:0ACP)  (cytosol)

89. 3-oxoacyl-[acyl-carrier-protein] synthase (n-C18:0), EC 2.3.1.41
   H+ + Malonyl-[acyl-carrier protein] + Palmitoyl-ACP (n-C16:0ACP) → 3-Oxooctadecanoyl-[acyl-carrier protein] + acyl carrier protein + CO2  (cytosol)
   Genes: CGSSP23BS72_RS21780 and CGSSP23BS72_RS21755

90. 3-oxoacyl-[acyl-carrier-protein] reductase (n-C18:0), EC 1.1.1.100
   3-Oxooctadecanoyl-[acyl-carrier protein] + H+ + NADPH ⇌ (R)-3-Hydroxyoctadecanoyl-[acyl-carrier protein] + NADP+  (cytosol)
   Genes: CGSSP23BS72_RS21775

91. 3-hydroxyacyl-[acyl-carrier-protein] dehydratase (n-C18:0), EC 4.2.1.59
   (R)-3-Hydroxyoctadecanoyl-[acyl-carrier protein] → H2O + trans-octadec-2-enoyl-[acyl-carrier protein]  (cytosol)

92. enoyl-[acyl-carrier-protein] reductase (NADH) (n-C18:0), EC 1.3.1.9
   H+ + NADH + trans-octadec-2-enoyl-[acyl-carrier protein] → NAD+ + Octadecanoyl-ACP (n-C18:0ACP)  (cytosol)

Genes: CGSSP23BS72_RS21775, CGSSP23BS72_RS21780, CGSSP23BS72_RS21755